peptidoglycan recycling I in an organism or community that the file does not name
Subsystem of akk_GCF_018847155.1 (Zhangjyfree/fast-mic-manuscript), a genome-scale metabolic model of an organism or community that the file does not name. It holds 13 reactions and 11 genes.

1. chitobiose N-acetylglucosaminohydrolase (rxn00016_c0), EC 3.2.1.52
   H2O + Chitobiose -> 2 N-Acetyl-D-glucosamine  (cytosol)
   Genes: NZ_CP072024_1_1421 or NZ_CP072024_1_1850 or NZ_CP072024_1_2195 or NZ_CP072024_1_2196 or NZ_CP072024_1_2324 or NZ_CP072024_1_2335 or NZ_CP072024_1_695 or NZ_CP072024_1_863

2. Phosphoenolpyruvate:UDP-N-acetyl-D-glucosamine 1-carboxyvinyl-transferase (rxn00461_c0), EC 2.5.1.7
   Phosphoenolpyruvate + UDP-N-acetylglucosamine -> Phosphate + UDP-N-acetylglucosamine enolpyruvate  (cytosol)
   Genes: NZ_CP072024_1_2073

3. UDP-N-acetylmuramate:NADP+ oxidoreductase (rxn02284_c0), EC 1.3.1.98
   H+ + NADH + UDP-N-acetylglucosamine enolpyruvate -> NAD + UDP-MurNAc  (cytosol)
   Genes: NZ_CP072024_1_1097

4. UDP-N-acetylmuramate:NADP+ oxidoreductase (rxn02285_c0), EC 1.3.1.98
   H+ + NADPH + UDP-N-acetylglucosamine enolpyruvate -> NADP + UDP-MurNAc  (cytosol)
   Genes: NZ_CP072024_1_1097

5. N-Acetyl-D-glucosamine-6-phosphate amidohydrolase (rxn01484_c0), EC 3.5.1.25
   H2O + N-Acetyl-D-glucosamine 6-phosphate -> Acetate + D-Glucosamine phosphate  (cytosol)
   Genes: NZ_CP072024_1_779

6. N-Acetyl-D-galactosamine 6-phosphate amidohydrolase (rxn03504_c0), EC 3.5.1.25
   H2O + N-Acetyl-D-galactosamine 6-phosphate <-> Acetate + D-Galactosamine 6-phosphate  (cytosol)
   Genes: NZ_CP072024_1_779

7. beta-D-Galactosyl-1,4-beta-D-glucosylceramide N-acetylhexosaminohydrolase (rxn02495_c0), EC 3.2.1.52
   H2O + GA2 -> LacCer + N-Acetyl-D-chondrosamine  (cytosol)
   Genes: NZ_CP072024_1_1421 or NZ_CP072024_1_1850 or NZ_CP072024_1_2195 or NZ_CP072024_1_2196 or NZ_CP072024_1_2324 or NZ_CP072024_1_2335 or NZ_CP072024_1_695 or NZ_CP072024_1_863

8. Trihexosylceramide N-acetylhexosaminohydrolase (rxn02922_c0), EC 3.2.1.52
   H2O + Globoside -> N-Acetyl-D-chondrosamine + Trihexosylceramide  (cytosol)
   Genes: NZ_CP072024_1_1421 or NZ_CP072024_1_1850 or NZ_CP072024_1_2195 or NZ_CP072024_1_2196 or NZ_CP072024_1_2324 or NZ_CP072024_1_2335 or NZ_CP072024_1_695 or NZ_CP072024_1_863

9. N-Acetyl-D-galactosaminyl-(N-acetylneuraminyl)-D-galactosyl-D- glucosylceramide N-acetylhexosaminohydrolase (rxn06737_c0), EC 3.2.1.52
   H2O + GM2 -> N-Acetyl-D-chondrosamine + GM3  (cytosol)
   Genes: NZ_CP072024_1_1421 or NZ_CP072024_1_1850 or NZ_CP072024_1_2195 or NZ_CP072024_1_2196 or NZ_CP072024_1_2324 or NZ_CP072024_1_2335 or NZ_CP072024_1_695 or NZ_CP072024_1_863

10. chitobiose N-acetylglucosaminohydrolase (rxn15005_c0), EC 3.2.1.52
   H2O + Chitobiose -> 2 N-Acetyl-beta-D-glucosamine  (cytosol)
   Genes: NZ_CP072024_1_1421 or NZ_CP072024_1_1850 or NZ_CP072024_1_2195 or NZ_CP072024_1_2196 or NZ_CP072024_1_2324 or NZ_CP072024_1_2335 or NZ_CP072024_1_695 or NZ_CP072024_1_863

11. beta-D-Galactosyl-1,4-beta-D-glucosylceramide N-acetylhexosaminohydrolase (rxn15406_c0), EC 3.2.1.52
   H2O + GA2 -> LacCer + N-Acetyl-beta-D-galactosamine  (cytosol)
   Genes: NZ_CP072024_1_1421 or NZ_CP072024_1_1850 or NZ_CP072024_1_2195 or NZ_CP072024_1_2196 or NZ_CP072024_1_2324 or NZ_CP072024_1_2335 or NZ_CP072024_1_695 or NZ_CP072024_1_863

12. Trihexosylceramide N-acetylhexosaminohydrolase (rxn15451_c0), EC 3.2.1.52
   H2O + Globoside -> Trihexosylceramide + N-Acetyl-beta-D-galactosamine  (cytosol)
   Genes: NZ_CP072024_1_1421 or NZ_CP072024_1_1850 or NZ_CP072024_1_2195 or NZ_CP072024_1_2196 or NZ_CP072024_1_2324 or NZ_CP072024_1_2335 or NZ_CP072024_1_695 or NZ_CP072024_1_863

13. N-Acetyl-D-galactosaminyl-(N-acetylneuraminyl)-D-galactosyl-D- glucosylceramide N-acetylhexosaminohydrolase (rxn15478_c0), EC 3.2.1.52
   H2O + GM2 -> GM3 + N-Acetyl-beta-D-galactosamine  (cytosol)
   Genes: NZ_CP072024_1_1421 or NZ_CP072024_1_1850 or NZ_CP072024_1_2195 or NZ_CP072024_1_2196 or NZ_CP072024_1_2324 or NZ_CP072024_1_2335 or NZ_CP072024_1_695 or NZ_CP072024_1_863